iPfu, Genome-scale metabolic model of Pyrococcus furiosus Strain DSM 3638 (zhanglab/GEM-iPfu): genome-scale metabolic model of an organism or community that the file does not name
File b971180d_Adams2001_Malt-S0.sbml in the GitHub repository zhanglab/GEM-iPfu.

The model has 749 reactions, 774 metabolites and 605 genes. Metabolites by compartment: cytosol 653, extracellular space 121.

Subsystems (reactions, genes):
- Reactions with no subsystem: 109, 87
- "Transport": 82, 153
- Exchange and demand reactions: 66, 0
- "Nucleotide metabolism": 52, 33
- "Branch-chain amino acids metabolism, Valine, leucine and isoleucine metabolism": 24, 18
- "Central Metabolism": 23, 19
- "Lipid metabolism": 22, 17
- "Vitamins Cofactor Biosynthesis": 21, 17
- "Aromatic amino acid biosynthesis, Phenylalanine, tyrosine and tryptophan biosynthesis": 17, 17
- "Cysteine and methionine metabolism": 15, 16
- "Central carbon metabolism, Glycolysis or Gluconeogenesis": 15, 14
- "Aromatic amino acids metabolism, Tyrosine, Tryptophan and Phenylalanine Metabolism": 15, 14
- "Starch and sucrose metabolism": 14, 7
- "Folate biosynthesis": 11, 5
- "Polyamine biosynthesis": 10, 5
- "Lysine biosynthesis": 10, 15
- "Histidine metabolism": 10, 9
- "Alanine and Aspartate Metabolism": 9, 10
- "Biosynthesis of compatible solute": 9, 8
- "Biomass": 8, 0
- "Central carbon metabolism, Pentose bisphosphate pathway": 8, 6
- "Nicotinate and Nicotinamide Metabolism": 7, 6
- "Arginine biosynthesis": 6, 7
- "Arginine and proline metabolism": 6, 6
- "Amino sugar and nucleotide sugar metabolism": 6, 6
- "Glycan degradation, Chitin degradation I (archaea)": 6, 4
- "Vitamin and cofactor biosynthesis, Thiamine metabolism": 6, 2
- "Coenzyme A Biosynthesis": 5, 4
- "Nucleotide metabolism, Purine metabolism": 5, 3
- "Glutamate metabolism": 5, 4
- "Glycine and Serine Metabolism": 5, 5
- "Central carbon metabolism, Pentose phosphate pathway": 5, 3
- "Cyanoamino acid metabolism": 5, 1
- "Glycine, serine and threonine metabolism": 4, 4
- "Cysteine Metabolism": 4, 3
- "Antioxidation": 4, 3
- "Thiamine metabolism": 4, 3
- "Histidine Metabolism": 4, 4
- "Energy metabolism": 4, 37
- "Threonine and Lysine Metabolism": 3, 4
- "Branch-chain amino acids metabolism, Valine, leucine and isoleucine biosynthesis": 3, 5
- "Nicotinate and nicotinamide metabolism": 3, 1
- "Arginine and Proline Metabolism": 3, 3
- "Riboflavin metabolism": 3, 1
- "Other": 3, 3
- "Chloroalkane and chloroalkene degradation": 3, 3
- "transport": 2, 7
- "Extracellular enzyme": 2, 1
- "Central carbon metabolism, Citrate cycle, Pyruvate metabolism": 2, 8
- "Central carbon metabolism, Glycolysis or Gluconeogenesis, amino acid degradation": 2, 5
- "Alanine, aspartate and glutamate metabolism": 2, 2
- "Alanine, aspartate and glutamate metabolism, CoA biosynthesis": 2, 1
- "Glycine and Theronine metaboism": 2, 2
- "Central carbon metabolism, Citrate cycle, amino acid degradation": 2, 3
- "Pyrimidine metabolism": 2, 2
- "Central carbon metabolism, Citrate cycle": 2, 3
- "Galactose metabolism, Amino sugar and nucleotide sugar metabolism": 2, 2
- "Glycan biosynthesis": 2, 2
- "Arginine biosynthesis, Alanine, aspartate and glutamate metabolism": 2, 2
- "Pantothenate and CoA biosynthesis": 2, 1
- "One carbon pool by folate": 2, 0
- "Central carbon metabolism, Citrate cycle, Glyoxylate and dicarboxylate metabolism, Carbon fixation pathways in prokaryotes": 2, 1
- "Styrene degradation": 2, 1
- "Methionine Metabolism": 2, 4
- "Ubiquinone and other terpenoid-quinone biosynthesis": 2, 1
- "Naphthalene degradation": 2, 2
- "DMSO reduction": 1, 0
- "Nitrogen metabolism": 1, 1
- "Glutamine Metabolism, Nicotinate and Nicotinamide Metabolism": 1, 1
- "Cysteine and Serine metabolism": 1, 1
- "Branch-chain amino acids metabolism, Valine, leucine and isoleucine metabolism, Butanoate metabolism, C5-Branched dibasic acid metabolism": 1, 1
- "Glutamine Metabolism": 1, 1
- "Purine metabolism": 1, 0
- "Pyruvate metabolism": 1, 1
- "Central carbon metabolism, Citrate cycle, Glyoxylate and dicarboxylate metabolism": 1, 1
- "Glyoxylate and dicarboxylate metabolism, Methane metabolism": 1, 1
- "Monobactam biosynthesis, Sulfur metabolism": 1, 2
- "Pyrimidine metabolism, Alanine, aspartate and glutamate metabolism": 1, 2
- "Glycine, serine and threonine metabolism, Methane metabolism, Carbon metabolism": 1, 1
- "Glyoxylate and dicarboxylate metabolism": 1, 1
- "Alanine, aspartate and glutamate metabolism, Amino sugar and nucleotide sugar metabolism": 1, 2
- "sulfur metabolism": 1, 0
- "Cysteine and methionine metabolism, One carbon pool by folate": 1, 1
- "Central carbon metabolism, Pentose phosphate pathway, Nucleotide metabolism, Purine metabolism": 1, 1
- "Central carbon metabolism, Glycolysis or Gluconeogenesis, Pentose phosphate pathway": 1, 1
- "Branch-chain amino acids metabolism, Valine, leucine and isoleucine metabolism, Pyruvate metabolism": 1, 3
- "Valine, leucine and isoleucine biosynthesis": 1, 0
- "Galactose metabolism": 1, 3
- "Aromatic amino acid biosynthesis, Phenylalanine, tyrosine and tryptophan biosynthesis, Novobiocin biosynthesis": 1, 2
- "Nucleotide metabolism, DMSO reduction": 1, 1
- "Lysine degradation": 1, 0
- "Butanoate metabolism": 1, 2
- "Coenzyme A Biosynthesis, Pantothenate and CoA biosynthesis": 1, 1
- "Tryptophan metabolism": 1, 1
- "Amino Acid Metabolism": 1, 1
- "Tyrosine metabolism": 1, 2
- "Selenocompound metabolism": 1, 2
- ["Ubiquinone and other terpenoid-quinone biosynthesis", "Biosynthesis of secondary metabolites"]: 1, 1
- "Valine, leucine and isoleucine degradation": 1, 1
- "Aminobenzoate degradation": 1, 1
- "Sulfur metabolism": 1, 1
- "Nucleotide metabolism, Purine Metabolism": 1, 1
- "Methane metabolism": 1, 1
- "Vitamin and cofactor biosynthesis, Riboflavin metabolism": 1, 0
- "Monobactam biosynthesis, Lysine biosynthesis": 1, 1
- "Lipoic acid metabolism": 1, 1
- "Arginine Metabolism": 1, 0
- "Acetoin production": 1, 0
- "Cysteine and Cysteine and methionine metabolism": 1, 1
- "Lipid Cell Wall Metabolism": 1, 0
- "Energy Metabolism": 1, 2
- "Central carbon metabolism, Pentose phoshate pathway": 1, 0
- "Polyamine biosynthesis, Methionine metabolism": 1, 0